One subsystem of AGORA2 Haemophilus influenzae 7P49H1, a genome-scale metabolic model of Haemophilus influenzae 7P49H1, version 2.01: 14 reactions and 8 genes.
Reactions are grouped by the subsystem they have in other AGORA2 strains.

1. 1-deoxy-D-xylulose 5-phosphate synthase, EC 4.1.3.37
   Glyceraldehyde 3-phosphate + H+ + Pyruvate → CO2 + 1-deoxy-D-xylulose 5-phosphate  (cytoplasm)
   Genes: 521005.3.948.peg

2. 1-deoxy-D-xylulose reductoisomerase, reversible, EC 1.1.1.267
   1-deoxy-D-xylulose 5-phosphate + H+ + NADPH ⇌ 2-C-methyl-D-erythritol 4-phosphate + NADP+  (cytoplasm)
   Genes: CGSHI7P49H1_RS08250

3. 2-C-methyl-D-erythritol 4-phosphate cytidylyltransferase, EC 2.7.7.60
   2-C-methyl-D-erythritol 4-phosphate + CTP + H+ → 4-(cytidine 5-diphospho)-2-C-methyl-D-erythritol + Diphosphate  (cytoplasm)
   Genes: CGSHI7P49H1_RS01580

4. 4-(cytidine 5-diphospho)-2-C-methyl-D-erythritol kinase, EC 2.7.1.148
   4-(cytidine 5-diphospho)-2-C-methyl-D-erythritol + ATP → 2-phospho-4-(cytidine 5-diphospho)-2-C-methyl-D-erythritol + ADP + H+  (cytoplasm)
   Genes: CGSHI7P49H1_RS06145

5. 2-C-methyl-D-erythritol 2,4-cyclodiphosphate synthase, EC 4.6.1.12
   2-phospho-4-(cytidine 5-diphospho)-2-C-methyl-D-erythritol → 2-C-methyl-D-erythritol 2,4-cyclodiphosphate + CMP  (cytoplasm)
   Genes: CGSHI7P49H1_RS01575

6. 2C-methyl-D-erythritol 2,4 cyclodiphosphate dehydratase, EC 1.17.7.1
   2-C-methyl-D-erythritol 2,4-cyclodiphosphate + NADH → 1-hydroxy-2-methyl-2-(E)-butenyl 4-diphosphate + H2O + NAD+  (cytoplasm)
   Genes: CGSHI7P49H1_RS05320

7. 1-hydroxy-2-methyl-2-(E)-butenyl 4-diphosphate reductase (dmpp), EC 1.17.1.2
   1-hydroxy-2-methyl-2-(E)-butenyl 4-diphosphate + H+ + NADH → Dimethylallyl diphosphate + H2O + NAD+  (cytoplasm)
   Genes: CGSHI7P49H1_RS07255

8. 4-hydroxy-3-methylbut-2-enyl diphosphate reductase (NADP), reversible, EC 1.17.1.2
   1-hydroxy-2-methyl-2-(E)-butenyl 4-diphosphate + H+ + NADPH ⇌ Dimethylallyl diphosphate + H2O + NADP+  (cytoplasm)
   Genes: CGSHI7P49H1_RS07255

9. 1-hydroxy-2-methyl-2-(E)-butenyl 4-diphosphate reductase (ipdp), EC 1.17.1.2
   1-hydroxy-2-methyl-2-(E)-butenyl 4-diphosphate + H+ + NADH → H2O + Isopentenyl diphosphate + NAD+  (cytoplasm)
   Genes: CGSHI7P49H1_RS07255

10. geranylgeranyltranstransferase, EC 2.5.1.81
   2-trans,6-trans,10-trans-geranylgeranyl diphosphate(3-) + Isopentenyl diphosphate → all-trans-Pentaprenyl diphosphate + Diphosphate  (cytoplasm)
   Genes: CGSHI7P49H1_RS07890

11. trans-pentaprenyltranstransferase, EC 2.5.1.90
   Isopentenyl diphosphate + all-trans-Pentaprenyl diphosphate → all-trans-Hexaprenyl diphosphate + Diphosphate  (cytoplasm)
   Genes: CGSHI7P49H1_RS07890

12. trans-hexaprenyltranstransferase, EC 2.5.1.30
   all-trans-Hexaprenyl diphosphate + Isopentenyl diphosphate → all-trans-Heptaprenyl diphosphate + Diphosphate  (cytoplasm)
   Genes: CGSHI7P49H1_RS07890

13. all-trans-Heptaprenyltransferase, EC 2.5.1.90
   all-trans-Heptaprenyl diphosphate + Isopentenyl diphosphate → all-trans-Octaprenyl diphosphate + Diphosphate  (cytoplasm)
   Genes: CGSHI7P49H1_RS07890

14. isopentenyl-diphosphateNAD(P)+ oxidoreductase, EC 1.17.1.2
   1-hydroxy-2-methyl-2-(E)-butenyl 4-diphosphate + H+ + NADPH → H2O + Isopentenyl diphosphate + NADP+  (cytoplasm)
   Genes: CGSHI7P49H1_RS07255

Genes: CGSHI7P49H1_RS06145, CGSHI7P49H1_RS07255, CGSHI7P49H1_RS08250, 521005.3.948.peg, CGSHI7P49H1_RS07890, CGSHI7P49H1_RS05320, CGSHI7P49H1_RS01575, CGSHI7P49H1_RS01580

Subsystem: Terpenoid backbone biosynthesis